One subsystem of M_xanthus_model_V4 (BondonMickael/M_xanthus-E_coli-Predation), a genome-scale metabolic model of an organism or community that the file does not name: 15 reactions and 22 genes.
The model file names no subsystems; reactions are grouped by the subsystem or pathway that their identifiers have in BiGG, VMH, KEGG or MetaCyc, so a group may be only a fragment of its pathway.

- 2-Octaprenyl-6-methoxy-1,4-benzoquinone + S-Adenosyl-L-methionine => 2-Octaprenyl-3-methyl-6-methoxy-1,4-benzoquinone + S-Adenosyl-homocysteine + H+ in the cytosol. rxn03397_c (EC 2.1.1.201), encoded by MXAN_3525.
- 2-Octaprenyl-3-methyl-6-methoxy-1,4-benzoquinone + H+ + NADPH + O2 => 2-Octaprenyl-3-methyl-5-hydroxy-6-methoxy-1,4-benzoquinone + H2O + NADP in the cytosol. 2-Octaprenyl-3-methyl-6-methoxy-1,4-benzoquinone ,NADPH2:oxygen oxidoreductase (EC 1.14.13.-), no gene assigned.
- 2-Octaprenyl-3-methyl-5-hydroxy-6-methoxy-1,4-benzoquinone + S-Adenosyl-L-methionine => S-Adenosyl-homocysteine + H+ + Ubiquinone-8 in the cytosol. 3-demethylubiquinone-9 3-o-methyltransferase (EC 2.1.1.64), no gene assigned.
- 2-Oxoglutarate + L-Tyrosine <=> p-hydroxyphenylpyruvate + L-Glutamate in the cytosol. L-Tyrosine:2-oxoglutarate aminotransferase (EC 2.6.1.5, 2.6.1.1, 2.6.1.57, 2.6.1.9), encoded by (MXAN_3386 and MXAN_1407 and MXAN_1123 and MXAN_1746 and MXAN_0556 and MXAN_1600 and MXAN_0531 and MXAN_3751) or (MXAN_4038 and MXAN_4228).
- p-hydroxyphenylpyruvate + O2 => CO2 + Homogentisate in the cytosol. 4-Hydroxyphenylpyruvate:oxygen oxidoreductase (hydroxylating,decarboxylating) [c] (EC 1.13.11.27), encoded by MXAN_2786.
- Chorismate <=> Isochorismate in the cytosol. Chorismate hydroxymutase (EC 5.4.4.2, 5.4.99.6), encoded by MXAN_3527 or MXAN_3646 or (MXAN_3527 and MXAN_3646).
- 2-Oxoglutarate + H+ + Isochorismate => 2-Succinyl-5-enolpyruvyl-6-hydroxy-3-cyclohexene-1-carboxylate + CO2 in the cytosol. 2-succinyl-5-enolpyruvyl-6-hydroxy-3-cyclohexene-1-carboxylate synthase [c] (EC 2.2.1.9), encoded by MXAN_3528.
- 2-Succinyl-5-enolpyruvyl-6-hydroxy-3-cyclohexene-1-carboxylate => SHCHC + Pyruvate in the cytosol. 2-succinyl-6-hydroxy-2,4-cyclohexadiene-1-carboxylate synthase (EC 4.2.99.20), encoded by MXAN_3529.
- SHCHC => H2O + Succinylbenzoate in the cytosol. (1R,6R)-6-hydroxy-2-succinylcyclohexa-2,4-diene-1-carboxylate hydrolyase (2-succinylbenzoate-forming) [c] (EC 4.2.1.113), encoded by MXAN_3531.
- ATP + CoA + Succinylbenzoate => AMP + PPi + Succinylbenzoyl-CoA in the cytosol. O-Succinylbenzoate:CoA ligase (AMP-forming) (EC 6.2.1.26), encoded by MXAN_3532.
- H+ + Succinylbenzoyl-CoA => 1,4-Dihydroxy-2-naphthoyl-CoA + H2O in the cytosol. 4-(2-carboxyphenyl)-4-oxobutanoyl-CoA dehydratase (cyclizing) [c] (EC 4.1.3.36), encoded by MXAN_3154.
- 1,4-Dihydroxy-2-naphthoyl-CoA + H2O => CoA + 1-4-Dihydroxy-2-naphthoate + H+ in the cytosol. 1,4-dihydroxy-2-naphthoyl-CoA hydrolase [c] (EC 3.1.2.28), encoded by MXAN_4991 and MXAN_6806 and MXAN_7496.
- 4-Hydroxybenzoate + Farnesylfarnesylgeraniol => 3-Octaprenyl-4-hydroxybenzoate + H+ + PPi in the cytosol. all-trans-octaprenyl-diphosphate:4-hydroxybenzoate 3-octaprenyltransferase (EC 2.5.1.-, 2.5.1.39), no gene assigned.
- 3-Octaprenyl-4-hydroxybenzoate + H+ => 2-Octaprenylphenol + CO2 in the cytosol. 3-octaprenyl-4-hydroxybenzoate carboxy-lyase (EC 4.1.1.-), no gene assigned.
- 2-Octaprenyl-6-hydroxyphenol + S-Adenosyl-L-methionine => 2-Octaprenyl-6-methoxyphenol + S-Adenosyl-homocysteine + H+ in the cytosol. S-adenosyl-L-methionine:3-(all-trans-octaprenyl)benzene-1,2-diol 2-O-methyltransferase (EC 2.1.1.222), no gene assigned.

Subsystem: Ubiquinone and other terpenoid-quinone biosynthesis